Galactose metabolism in Mus musculus
Subsystem of Mus musculus (cnapy-org/metabolic-pathway-maps), a genome-scale metabolic model of Mus musculus. It holds 12 reactions and 20 genes.

1. Galactokinase, EC 2.7.1.6
   ATP + D-Galactose → ADP + Alpha-D-Galactose 1-phosphate + H+  (cytosol)
   Genes: Galk2 or Galk1 or Galk2

2. Galactose 1 phosphate uridylyltransferase, EC 2.7.7.10, 2.7.7.64
   Alpha-D-Galactose 1-phosphate + H+ + UTP ⇌ Diphosphate + UDPgalactose  (cytosol)
   Genes: Galt or Galt or Galt

3. UDPglucose 4-epimerase, EC 5.1.3.2
   UDPglucose ⇌ UDPgalactose  (cytosol)
   Genes: Gale or Gale

4. UDPglucose--hexose-1-phosphate uridylyltransferase, EC 2.7.7.12
   Alpha-D-Galactose 1-phosphate + UDPglucose ⇌ D-Glucose 1-phosphate + UDPgalactose  (cytosol)
   Genes: Galt or Galt or Galt

5. UTP-glucose-1-phosphate uridylyltransferase (irreversible), EC 2.7.7.64, 2.7.7.9
   D-Glucose 1-phosphate + H+ + UTP ⇌ Diphosphate + UDPglucose  (cytosol)
   Genes: 7359 or Ugp2 or Ugp2

6. D-Galactose:NADP+ 1-oxidoreductase, EC 1.1.1.21
   D-Galactose + H+ + Nicotinamide adenine dinucleotide phosphate - reduced ⇌ Galactitol + Nicotinamide adenine dinucleotide phosphate  (cytosol)
   Genes: Akr1a1 or Akr1b1 or Akr1a1

7. Ketohexokinase (D-tagatose)
   ATP + D-Tagatose → ADP + H+ + D-Tagatose-1-phosphate  (cytosol)
   Genes: Khk or Khk

8. D-Tagatose 1-phosphate D-glyceraldehyde-3-phosphate-lyase
   D-Tagatose-1-phosphate ⇌ Dihydroxyacetone phosphate + D-Glyceraldehyde  (cytosol)
   Genes: Aldob

9. B-galactosidase, extracellular, EC 3.2.1.108, 3.2.1.23
   H2O + Lactose → D-Galactose + D-Glucose  (extracellular space)
   Genes: Lct

10. B-galactosidase,lysosomal, EC 3.2.1.108, 3.2.1.23
   H2O + Lactose → D-Galactose + D-Glucose  (lysosome)
   Genes: (Galns and Ctsa and Glb1 and Neu1) or (Ctsa and Glb1)

11. Sucrose hydrolyzing enxyme  extracellular, EC 2.4.1.10, 2.4.1.4, 2.4.1.9
   H2O + Sucrose → D-Fructose + D-Glucose  (extracellular space)
   Genes: Sis or Mgam

12. UDPgalactose:D-glucose 4-beta-D-galactosyltransferase, Golgi apparatus, EC 2.4.1.22
   D-Glucose + UDPgalactose → H+ + Lactose + UDP  (golgi apparatus)
   Genes: B4galt2 or (Lalba and B4galt1) or B4galt2

Genes: Aldob, Galk2, Galk1, Akr1a1, Akr1b1, Galt, 7359, Ugp2, Khk, Lct, Galns, Ctsa, Glb1, Neu1, Sis, Mgam, Gale, B4galt2, Lalba, B4galt1